# Tyrosine metabolism - Staphylococcus aureus subsp. aureus ST228/18412 (MRSA)
KEGG pathway sauv00350
Organism: Staphylococcus aureus subsp. aureus ST228/18412 (MRSA) (Prokaryotes > Bacteria > Bacilli > Staphylococcus)
The steps and any description are KEGG's general ones. This genome's genes are matched to them by orthology.
Class: Metabolism > Amino acid metabolism

[Reactions]
L-Tyrosine <=> 3-(4-Hydroxyphenyl)pyruvate. L-Tyrosine + 2-Oxoglutarate <=> 3-(4-Hydroxyphenyl)pyruvate + L-Glutamate (R00734, EC 2.6.1.9). Catalysed by histidinol-phosphate aminotransferase: hisC (SAI7S6_1005620), SAI7S6_1020090.
3,4-Dihydroxyphenylethyleneglycol <=> 3,4-Dihydroxymandelaldehyde. 3,4-Dihydroxyphenylethyleneglycol + NAD+ <=> 3,4-Dihydroxymandelaldehyde + NADH + H+ (R04880, EC 1.1.1.1). Catalysed by acetaldehyde dehydrogenase / alcohol dehydrogenase: adhE (SAI7S6_1001030); alcohol dehydrogenase, propanol-preferring: adh (SAI7S6_1004680).
